A KEGG organism pathway
Organism: Halorhabdus sp. CBA1104 (Prokaryotes > Archaea > Methanobacteriota > Halorhabdus)
Genes are placed on KEGG's reference pathway by orthology. The organism may not use every step.

Reactions:
  D-Ribose 5-phosphate + D-Glyceraldehyde 3-phosphate + L-Glutamine => Pyridoxal phosphate. D-Ribose 5-phosphate + D-Glyceraldehyde 3-phosphate + L-Glutamine <=> Pyridoxal phosphate + L-Glutamate + 3 H2O + Orthophosphate (R10089, EC 4.3.3.6). Catalysed by pyridoxal 5'-phosphate synthase pdxS subunit: pdxS (Hrd1104_03255); pyridoxal 5'-phosphate synthase pdxT subunit: pdxT (Hrd1104_00665).
  O-Phospho-4-hydroxy-L-threonine => 4-Hydroxy-L-threonine. O-Phospho-4-hydroxy-L-threonine + H2O <=> 4-Hydroxy-L-threonine + Orthophosphate (R05086, EC 4.2.3.1). Catalysed by threonine synthase: Hrd1104_04465, Hrd1104_12265, Hrd1104_12640.

This pathway is Vitamin B6 metabolism - Halorhabdus sp. CBA1104.
KEGG pathway hala00750
Class: Metabolism > Metabolism of cofactors and vitamins

Modules complete in this genome:
  Pyridoxal phosphate biosynthesis, R5P + glyceraldehyde-3P + glutamine => pyridoxal-P (M00916)
